model (SysBioChalmers/EnzymeConstrained_humanModels): Glycosphingolipid biosynthesis-globo series
Organism: Homo sapiens
9 reactions and 12 genes.

1. Globotriaosylceramide 3-Beta-N-Acetylgalactosaminyltransferase, EC 2.4.1.79
   globotriaosylceramide + UDP-N-acetyl-D-galactosamine → globoside + H+ + UDP  (lysosome)
   Genes: B3GALNT1

2. HMR_0801, EC 2.4.1.228
   LacCer pool + UDP-galactose → globotriaosylceramide + H+ + UDP  (cytosol)
   Genes: A4GALT

3. Alpha-Galactosidase, EC 3.2.1.22
   globotriaosylceramide + H2O → galactose + LacCer pool  (cytosol)
   Genes: GLA

4. Globotriaosylceramide 3-Beta-N-Acetylgalactosaminyltransferase, EC 2.4.1.79
   globotriaosylceramide + UDP-N-acetyl-D-galactosamine → globoside + H+ + UDP  (cytosol)
   Genes: B3GALNT1

5. Beta-N-Acetylhexosaminidase, EC 3.2.1.52
   globoside + H2O → globotriaosylceramide + N-acetylgalactosamine  (cytosol)
   Genes: HEXB or HEXD or HEXA

6. HMR 0809, EC 2.4.1.-
   globoside + UDP-galactose → galactosylgloboside + H+ + UDP  (cytosol)
   Genes: B3GALT5

7. Beta-Galactoside Alpha-2, 3-Sialyltransferase, EC 2.4.99.4
   CMP-N-acetylneuraminate + galactosylgloboside → CMP + monosialylgalactosylgloboside  (cytosol)
   Genes: ST3GAL1 or ST3GAL4 or ST3GAL2

8. Globoside Alpha-N-Acetylgalactosaminyltransferase, EC 2.4.1.88
   globoside + UDP-N-acetyl-D-galactosamine → H+ + IV3GalNAca-Gb4Cer + UDP  (cytosol)
   Genes: GBGT1

9. Alpha-N-Acetylgalactosaminidase, EC 3.2.1.49
   H2O + IV3GalNAca-Gb4Cer → globoside + N-acetylgalactosamine  (cytosol)
   Genes: NAGA